M6_S346.asm1 (Gibbons-Lab/2023_cdiff_venturelli): genome-scale metabolic model of an organism or community that the file does not name
File M6_S346.asm1.xml.gz in the GitHub repository Gibbons-Lab/2023_cdiff_venturelli.
Description: This model was built with CarveMe version 1.5.2

The model has 1347 reactions, 935 metabolites and 901 genes. Metabolites by compartment: cytosol 655, extracellular space 188, periplasm 92.
The model file names no subsystems; reactions are grouped by the subsystem or pathway that their identifiers have in BiGG, VMH, KEGG or MetaCyc, so a group may be only a fragment of its pathway.

Subsystems (reactions, genes):
- Exchange and demand reactions: 192, 0
- Transport: 125, 165
- Cofactor and Prosthetic Group Biosynthesis: 84, 70
- Nucleotide Salvage Pathway: 69, 60
- Transport, Inner Membrane: 67, 33
- Alternate Carbon Metabolism: 66, 70
- Glycerophospholipid metabolism: 32, 2
- Transport, Outer Membrane Porin: 31, 0
- Transport, extracellular: 31, 62
- Glycolysis / Gluconeogenesis: 29, 39
- Cell Envelope Biosynthesis: 28, 24
- Amino Acid Metabolism: 26, 4
- Arginine and proline metabolism: 25, 29
- Purine and Pyrimidine Biosynthesis: 23, 24
- Pyrimidine metabolism: 22, 11
- Butanoate metabolism: 17, 23
- Murein Recycling: 16, 7
- Valine, leucine, and isoleucine metabolism: 16, 16
- Pyruvate metabolism: 15, 31
- Methionine Metabolism: 15, 15
- Pentose phosphate pathway: 14, 22
- Secondary transporters: 13, 21
- ATP-driven transport: 13, 25
- Threonine and Lysine Metabolism: 13, 20
- Histidine metabolism: 13, 16
- Purine metabolism: 12, 8
- Glycine and Serine Metabolism: 12, 14
- Tyrosine, Tryptophan, and Phenylalanine Metabolism: 12, 18
- Transport of unknown mechanism: 11, 1
- Inorganic Ion Transport and Metabolism: 11, 6
- Fructose and mannose metabolism: 10, 10
- Folate Metabolism: 9, 8
- Cofactor and Prosthetic Group Metabolism: 9, 5
- Starch and sucrose metabolism: 8, 15
- Cysteine Metabolism: 8, 13
- Oxidative Phosphorylation: 8, 11
- Fatty Acid Degradation: 7, 5
- Citric Acid Cycle: 7, 9
- Glycine, serine and threonine metabolism: 7, 9
- Murein Biosynthesis: 7, 7
- Alanine, aspartate and glutamate metabolism: 6, 5
- Stickland Reaction: 6, 8
- Nitrogen metabolism: 6, 4
- Phenylalanine, tyrosine and tryptophan biosynthesis: 6, 7
- PEP-dependent transporter: 6, 32
- Galactose metabolism: 6, 8
- Terpenoid backbone biosynthesis: 6, 4
- Metabolite Repair: 6, 1
- D-Arginine and D-ornithine metabolism: 5, 8
- Membrane Lipid Metabolism: 5, 9
- Alanine and Aspartate Metabolism: 5, 15
- Oxidoreduction of electron transfer metabolites: 5, 15
- Transport, Outer Membrane: 5, 0
- Reactions with no subsystem: 5, 1
- Glutamate metabolism: 5, 12
- Glyoxylate and dicarboxylate metabolism: 5, 5
- Lipid Metabolism: 5, 2
- Leucine Fermentation: 5, 6
- Lysine biosynthesis: 4, 3
- PHAs Metabolism: 4, 0
- Central Metabolism: 4, 2
- Alternate Carbon and Nitrogen source, Amines and Polyamines Metabolism: 4, 1
- Carbohydrates and related molecules: 4, 2
- Pyrimidine catabolism: 4, 3
- Mannan Metabolism: 4, 1
- Pantothenate and CoA biosynthesis: 3, 3
- Glycerolipid metabolism: 3, 5
- Vitamin B12 and protoheme metabolism: 3, 3
- Valine, leucine and isoleucine degradation: 3, 4
- One carbon pool by folate: 3, 3
- Phosphonate and phosphate metabolism: 3, 6
- Thiamine metabolism: 3, 2
- Fatty Acid Metabolism: 2, 1
- Ubiquinone and other terpenoid-quinone biosynthesis: 2, 0
- Carbohydrate Metabolism: 2, 2
- aminophosphonate metabolism: 2, 2
- Nicotinate and nicotinamide metabolism: 2, 1
- Aromatic Compound degradation: 2, 0
- ROS Detoxification: 2, 2
- Amino acids and related molecules: 2, 2
- Fatty acid activation: 2, 1
- Cholesterol metabolism: 2, 1
- Nitrite metabolism: 2, 2
- Anaplerotic Reactions: 2, 2
- Channel-type facilitator: 2, 9
- Biomass and maintenance functions: 2, 2
- TCA cycle: 2, 2
- Gluconeogenesis: 2, 0
- Urea cycle and metabolism of amino groups: 1, 0
- Transport, ABC system: 1, 1
- Aromatic Acid Breakdown: 1, 1
- Energy Production and Conversion: 1, 1
- Lipids: 1, 1
- Riboflavin metabolism: 1, 1
- Nucleotides: 1, 1
- Coenzymes and prosthetic groups: 1, 1
- IMP Biosynthesis: 1, 1
- Lysine degradation: 1, 2
- Other Amino Acid Metabolism: 1, 1
- Other function: 1, 1
- Folate biosynthesis: 1, 2
- Alternate Carbon and Nitrogen source, D Amino acids Metabolism: 1, 0
- Energy Metabolism: 1, 1
- Methane metabolism: 1, 2
- Iron uptake and metabolism: 1, 0
- Putative Transporters: 1, 1
- Glyoxylate Metabolism: 1, 1
- Glutathione metabolism: 1, 1
- Hydrogen production: 1, 0
- Teichoic acid biosynthesis: 1, 0
- Sulfite metabolism: 1, 2
- Citrate cycle (TCA cycle): 1, 1
- Polyprenyl Metabolism: 1, 0
- Fatty acid elongation: 1, 1
- Cysteine and methionine metabolism: 1, 3
- Methylglyoxal Metabolism: 1, 1
- Nucleotide Metabolism: 1, 0
- NAD Metabolism: 1, 1
- Photorespiration/Glyoxylate Degredation: 1, 1
- CoA Biosynthesis: 1, 1
- Translation: 1, 0
- Aminosugar metabolism: 1, 1
- Amino sugar and nucleotide sugar metabolism: 1, 1

Biomass reaction Biomass reaction: 0.000223 10-Formyltetrahydrofolate + 0.513689 L-Alanine + 0.000223 S-Adenosyl-L-methionine + 0.295792 L-Arginine + 0.241055 L-Asparagine + 0.241055 L-Aspartate + 54.1248 ATP + 0.005205 Calcium + 0.005205 Chloride + 0.000576 Coenzyme A + 0.0001 Co2+ + 0.133508 CTP + 0.000709 Copper + 0.09158 L-Cysteine + 0.026166 DATP + 0.027017 DCTP + 0.027017 DGTP + 0.026166 DTTP + 0.000223 Flavin adenine dinucleotide oxidized + 0.006715 Fe2+ + 0.007808 Iron (Fe3+) + 0.26316 L-Glutamine + 0.26316 L-Glutamate + 0.612638 Glycine + 0.215096 GTP + 48.6015 H2O + 0.094738 L-Histidine + 0.290529 L-Isoleucine + 0.195193 Potassium + 0.450531 L-Leucine + 0.343161 L-Lysine + 0.153686 L-Methionine + 0.008675 Magnesium + 0.000223 5,10-Methylenetetrahydrofolate + 0.000691 Manganese + 0.0001 Menaquinol 8 + 0.001831 Nicotinamide adenine dinucleotide + 0.000447 Nicotinamide adenine dinucleotide phosphate + 0.185265 L-Phenylalanine + 0.221055 L-Proline + 0.000223 Pyridoxal 5'-phosphate + 0.000223 Riboflavin C17H20N4O6 + 0.215792 L-Serine + 0.004338 Sulfate + 0.000223 5,6,7,8-Tetrahydrofolate + 0.000223 Thiamine diphosphate + 0.253687 L-Threonine + 0.056843 L-Tryptophan + 0.137896 L-Tyrosine + 0.1 Undecaprenyl-diphospho-N-acetylmuramoyl-(N-acetylglucosamine)-L-ala-D-glu-meso-2,6-diaminopimeloyl-D-ala-D-ala + 0.144104 UTP + 0.423162 L-Valine + 0.000341 Zinc => 53.95 ADP + 53.95 H+ + 53.9457 Phosphate + 0.773903 Diphosphate